Glycolysis/gluconeogenesis in Edwardsiella tarda C07 087
Subsystem of AGORA2 Edwardsiella tarda C07 087, a genome-scale metabolic model of Edwardsiella tarda C07 087, version 2.01. It holds 36 reactions and 61 genes.

1. 6-phospho-beta-glucosidase (6PHBG), EC 3.2.1.86
   H2O + Salicin 6-phosphate → 2-(Hydroxymethyl)phenol + D-Glucose 6-phosphate  (cytosol)
   Genes: ETAC_RS07950 or WP_015461481.1

2. alpha-D-Glucose 6-phosphate ketol-isomerase (G6PI), EC 5.3.1.9
   D-Glucose 6-phosphate ⇌ beta-D-glucose 6-phosphate  (cytosol)
   Genes: WP_015460722.1 or ETAC_RS00910

3. beta-D-Glucose 6-phosphate ketol-isomerase (G6PI3), EC 5.3.1.9
   beta-D-glucose 6-phosphate ⇌ D-Fructose 6-phosphate  (cytosol)
   Genes: ETAC_RS00910 or WP_015460722.1

4. Phosphofructokinase (PFK), EC 2.7.1.11
   ATP + D-Fructose 6-phosphate → ADP + D-Fructose 1,6-bisphosphate + H+  (cytosol)
   Genes: ETAC_RS08400 or ETAC_RS16435

5. Fructose-Bisphosphate Aldolase (FBA), EC 4.1.2.13
   D-Fructose 1,6-bisphosphate ⇌ Dihydroxyacetone phosphate + Glyceraldehyde 3-phosphate  (cytosol)
   Genes: ETAC_RS14275

6. Triose-Phosphate Isomerase (TPI), EC 5.3.1.1
   Dihydroxyacetone phosphate ⇌ Glyceraldehyde 3-phosphate  (cytosol)
   Genes: ETAC_RS16430

7. Glyceraldehyde-3-Phosphate Dehydrogenase (GAPD), EC 1.2.1.12, 1.2.1.59
   Glyceraldehyde 3-phosphate + NAD+ + phosphate ⇌ 3-Phospho-D-glyceroyl phosphate + H+ + NADH  (cytosol)
   Genes: ETAC_RS07000

8. Acylphosphatase (ACYP), EC 3.6.1.7
   3-Phospho-D-glyceroyl phosphate + H2O → 3-Phospho-D-glycerate + H+ + phosphate  (cytosol)
   Genes: ETAC_RS06110

9. Phosphoglycerate Kinase (PGK), EC 2.7.2.3
   3-Phospho-D-glycerate + ATP ⇌ 3-Phospho-D-glyceroyl phosphate + ADP  (cytosol)
   Genes: WP_015462290.1 or ETAC_RS14280

10. Phosphoglycerate Mutase (PGM), EC 5.4.2.1, 5.4.2.11, 5.4.2.12
   D-Glycerate 2-phosphate ⇌ 3-Phospho-D-glycerate  (cytosol)
   Genes: (ETAC_RS12265 or ETAC_RS02700 or gpmB [WP_012847416.1]) or (ETAC_RS16680 or WP_015462556.1)

11. Fructose-Bisphosphatase (FBP), EC 3.1.3.11
   D-Fructose 1,6-bisphosphate + H2O → D-Fructose 6-phosphate + phosphate  (cytosol)
   Genes: ETAC_RS16400 or ETAC_RS01720 or ETAC_RS10710

12. Glucose-6-Phosphate Isomerase (PGI), EC 5.3.1.9
   D-Glucose 6-phosphate ⇌ D-Fructose 6-phosphate  (cytosol)
   Genes: ETAC_RS00910 or WP_015460722.1

13. Phosphoglucomutase (PGMT), EC 5.4.2.2, 5.4.2.5, 5.4.2.8
   D-Glucose 1-phosphate ⇌ D-Glucose 6-phosphate  (cytosol)
   Genes: ETAC_RS12480

14. Salicin 6 phosphate glucohydrolase (6PHBG2), EC 3.2.1.86
   H2O + Salicin 6-phosphate → 2-(Hydroxymethyl)phenol + beta-D-glucose 6-phosphate  (cytosol)
   Genes: (ETAC_RS07950 or WP_015461481.1) or (WP_015461481.1 or ETAC_RS07950)

15. Arbutin 6-phosphate glucohydrolase (AB6PGH), EC 3.2.1.86
   Arbutin 6-phosphate + H2O → D-Glucose 6-phosphate + Hydroquinone  (cytosol)
   Genes: WP_015461481.1 or ETAC_RS07950

16. Arbutin 6-phosphate glucohydrolase (AB6PGH2), EC 3.2.1.86
   Arbutin 6-phosphate + H2O → beta-D-glucose 6-phosphate + Hydroquinone  (cytosol)
   Genes: (ETAC_RS07950 or WP_015461481.1) or (WP_015461481.1 or ETAC_RS07950)

17. alcohol dehydrogenase (ethanol) (ALCD2x), EC 1.1.1.1, 1.1.1.71
   Ethanol + NAD+ ⇌ Acetaldehyde + H+ + NADH  (cytosol)
   Genes: (WP_015462382.1 or ETAC_RS07115 or L1P05_RS15875 [WP_012850099.1] or yiaY [WP_012847638.1] or ETAC_RS03795) or (WP_015462382.1 or yiaY [WP_012847638.1] or ETAC_RS03795 or L1P05_RS15875 [WP_012850099.1] or ETAC_RS07115)

18. Aldehyde Dehydrogenase (Acetaldehyde, NAD) (ALDD2x), EC 1.2.1.3, 1.2.1.5
   Acetaldehyde + H2O + NAD+ → Acetate + 2 H+ + NADH  (cytosol)
   Genes: gapA [WP_012848336.1]

19. Acetyl Coenzyme A Synthetase (ACS), EC 6.2.1.1
   Acetate + ATP + CoA → Acetyl-CoA + AMP + Diphosphate  (cytosol)
   Genes: ETAC_RS00850 or WP_015460711.1

20. pyruvate dehydrogenase (dihydrolipoamide) reversible (PDHbr), EC 2.3.1.12
   S-Acetyldihydrolipoamide + CoA ⇌ Acetyl-CoA + dihydrolipoamide  (cytosol)
   Genes: ETAC_RS03270

21. pyruvate dehydrogenase (dihydrolipoamide dehydrogenase) (PDHc), EC 1.8.1.4
   dihydrolipoamide + NAD+ → H+ + lipoamide + NADH  (cytosol)
   Genes: (ETAC_RS03275 or ETAC_RS16800) or ETAC_RS03275

22. Thiamin diphosphate carboxylase (THMPPC)
   Acetaldehyde + Thiamine diphosphate ⇌ Hydroxy ethyl Thiamin diphosphate  (cytosol)
   Genes: (ETAC_RS08845 or WP_015461595.1) or (WP_015461595.1 or ETAC_RS08845)

23. aldehyde dehydrogenase D glyceraldehyde NAD (ALDD8x)
   D-Glyceraldehyde + H2O + NAD+ → D-glycerate + 2 H+ + NADH  (cytosol)
   Genes: gapA [WP_012848336.1]

24. 6-phospho-beta-glucosidase (BGLA1), EC 3.2.1.86
   6-Phospho-beta-D-glucosyl-(1,4)-D-glucose + H2O → D-Glucose 6-phosphate + D-glucose  (cytosol)
   Genes: (WP_015461481.1 or ETAC_RS07950) or (WP_015461481.1 or ETAC_RS07950)

25. aldose 1-epimerase (glucose), reversible (GALM1r), EC 5.1.3.3
   beta D-glucose ⇌ D-glucose  (cytosol)
   Genes: ETAC_RS12255 or WP_071840958.1

26. Hexokinase (D-Glucose:ATP) (HEX1), EC 2.7.1.1, 2.7.1.2
   ATP + D-glucose → ADP + D-Glucose 6-phosphate + H+  (cytosol)
   Genes: ETAC_RS05550 or WP_015461198.1

27. Enolase (ENO), EC 4.2.1.11
   D-Glycerate 2-phosphate ⇌ H2O + Phosphoenolpyruvate  (cytosol)
   Genes: ETAC_RS13095 or (ETAC_RS11070 or WP_015461908.1)

28. Pyruvate Kinase (PYK), EC 2.7.1.40
   ADP + H+ + Phosphoenolpyruvate → ATP + Pyruvate  (cytosol)
   Genes: ETAC_RS08505 or pyk [WP_012848300.1] or ETAC_RS06825 or pykF [WP_012848688.1]

29. phosphoenolpyruvate synthase (PPS), EC 2.7.9.2
   ATP + H2O + Pyruvate → AMP + 2 H+ + Phosphoenolpyruvate + phosphate  (cytosol)
   Genes: WP_015461522.1 or ETAC_RS08250

30. fructose-1-phosphate kinase (FRUK), EC 2.7.1.56
   ATP + D-Fructose 1-phosphate → ADP + D-Fructose 1,6-bisphosphate + H+  (cytosol)
   Genes: (unknown gene and (fruK [WP_012849132.1] or ETAC_RS10815)) or (WP_015462069.1 or ETAC_RS12250)

31. Glucose-1-phosphatase, irreversible (G1PPi)
   D-Glucose 1-phosphate + H2O → D-glucose + phosphate  (cytosol)
   Genes: yihX [WP_012850285.1] or ETAC_RS08120

32. glucose-1-phosphate adenylyltransferase (GLGC), EC 2.7.7.27
   ATP + D-Glucose 1-phosphate + H+ → ADP alpha-D-glucoside(2-) + Diphosphate  (cytosol)
   Genes: unknown gene and (WP_015462453.1 or glgC [WP_012850106.1] or ETAC_RS15850 or ETAC_RS15835)

33. ATPD-glucose 6-phosphotransferase (HEXb), EC 2.7.1.1
   ATP + beta D-glucose → ADP + beta-D-glucose 6-phosphate + H+  (cytosol)
   Genes: ETAC_RS05550 or WP_015461198.1

34. 3-Phospho-D-erythronate hydro-lyase (PEHL)
   3-Phospho-D-erythronate ⇌ H2O + Phosphoenol-4-deoxy-3-tetrulosonate  (cytosol)
   Genes: ETAC_RS11070 or WP_015461908.1

35. Phosphoenolpyruvate Carboxykinase (GTP) (PEPCK), EC 4.1.1.32
   GTP + Oxaloacetate → CO2 + GDP + Phosphoenolpyruvate  (cytosol)
   Genes: ETAC_RS00185 or WP_015460657.1 or L1P05_RS05640 [WP_012848009.1]

36. Phosphofructokinase (PFK_2), EC 2.7.1.11
   ATP + D-Tagatose 6-phosphate → ADP + H+ + D-Tagatose 1,6-biphosphate  (cytosol)
   Genes: ((fruK [WP_012849132.1] or ETAC_RS10815) and unknown gene) or ETAC_RS16435 or WP_015461335.1 or (ETAC_RS12250 or WP_015462069.1)

Genes: ETAC_RS07950, WP_015461481.1, ETAC_RS00850, WP_015460711.1, ETAC_RS06110, WP_015462382.1, ETAC_RS07115, L1P05_RS15875, yiaY, ETAC_RS03795, gapA, ETAC_RS13095, ETAC_RS11070, WP_015461908.1, ETAC_RS14275, ETAC_RS16400, ETAC_RS01720, ETAC_RS10710, fruK, ETAC_RS10815, WP_015462069.1, ETAC_RS12250, yihX, ETAC_RS08120, WP_015460722.1, ETAC_RS00910, ETAC_RS12255, WP_071840958.1, ETAC_RS07000, WP_015462453.1, glgC, ETAC_RS15850, ETAC_RS15835, ETAC_RS05550, WP_015461198.1, ETAC_RS03270, ETAC_RS03275, ETAC_RS16800, ETAC_RS00185, WP_015460657.1, L1P05_RS05640, ETAC_RS08400, ETAC_RS16435, WP_015461335.1, WP_015462290.1, ETAC_RS14280, ETAC_RS12265, ETAC_RS02700, gpmB, ETAC_RS16680, WP_015462556.1, ETAC_RS12480, WP_015461522.1, ETAC_RS08250, ETAC_RS08505, pyk, ETAC_RS06825, pykF, ETAC_RS08845, WP_015461595.1, ETAC_RS16430